Xylene degradation in Deinococcus radiodurans (strain ATCC 13939 / DSM 20539 / JCM 16871 / LMG 4051 / NBRC 15346 / NCIMB 9279 / R1 / VKM B-1422)
Subsystem of Path2Models BMID000000141241, a genome-scale metabolic model of Deinococcus radiodurans (strain ATCC 13939 / DSM 20539 / JCM 16871 / LMG 4051 / NBRC 15346 / NCIMB 9279 / R1 / VKM B-1422). It holds 6 reactions and 6 genes.
The model assigns no subsystems; reactions are grouped by the KEGG pathway of their KEGG reaction, so a group may be only a fragment of its pathway. Arrows are two-way because the pipeline did not curate directions.

1. 3-Methylcatechol:oxygen 2,3-oxidoreductase(decyclizing), EC 1.13.11.-, 1.13.11.2
   H(+) + 2-Hydroxy-6-keto-2,4-heptadienoate <=> 3-methylcatechol + dioxygen  (intracellular)
   Genes: DR_A0224

2. R05247, EC 1.13.11.-, 1.14.12.-
   H(+) + NADH(2-) + dioxygen + p-cumate <=> cis-5,6-dihydroxy-4-isopropylcyclohexa-1,3-dienecarboxylate + NAD(+)  (intracellular)
   Genes: DR_1950

3. acetaldehyde:NAD+ oxidoreductase (CoA-acetylating), EC 1.2.1.10
   H(+) + NADH(2-) + acetyl-CoA(4-) <=> CoA + acetaldehyde + NAD(+)  (intracellular)
   Genes: MetaCyc_GH46_2817_MONOMER or MetaCyc_GH46_2910_MONOMER or MetaCyc_GH46_3039_MONOMER or MetaCyc_GH46_2430_MONOMER

4. 4-Methylcatechol:oxygen 2,3-oxidoreductase(decyclizing), EC 1.13.11.2
   H(+) + 2-Hydroxy-5-methyl-cis,cis-muconic semialdehyde <=> dioxygen + 4-methylcatechol  (intracellular)
   Genes: DR_A0224

5. R05297, EC 4.2.1.132, 4.2.1.80
   2-Hydroxy-cis-hex-2,4-dienoate + H2O <=> 4-hydroxy-2-oxohexanoate  (intracellular)

6. R05298, EC 4.1.3.-, 4.1.3.39
   pyruvate + propanal <=> 4-hydroxy-2-oxohexanoate  (intracellular)

Genes: DR_1950, DR_A0224, MetaCyc_GH46_2817_MONOMER, MetaCyc_GH46_2910_MONOMER, MetaCyc_GH46_3039_MONOMER, MetaCyc_GH46_2430_MONOMER